One subsystem of KBase model GCF_000348805.1, a genome-scale metabolic model of Blattabacterium cuenoti BPAA: 8 reactions and 6 genes.
The model file names no subsystems; reactions are grouped by the subsystem or pathway that their identifiers have in BiGG, VMH, KEGG or MetaCyc, so a group may be only a fragment of its pathway.

1. acetyl-CoA:3-methyl-2-oxobutanoate C-acetyltransferase (thioester-hydrolysing, carboxymethyl-forming), EC 2.3.3.13, 4.1.3.12
   H2O + Acetyl-CoA + 3-Methyl-2-oxobutanoate → CoA + H+ + 2-Isopropylmalate  (cytosol)
   Genes: BPAA_RS02820

2. 2-Isopropylmalate hydro-lyase, EC 4.2.1.33
   2-Isopropylmalate ⇌ H2O + 2-Isopropylmaleate  (cytosol)
   Genes: BPAA_RS02810 or BPAA_RS02815 or (BPAA_RS02815 and BPAA_RS02810)

3. 3-Isopropylmalate hydro-lyase, EC 4.2.1.33
   3-Isopropylmalate ⇌ H2O + 2-Isopropylmaleate  (cytosol)
   Genes: BPAA_RS02810 or BPAA_RS02815 or (BPAA_RS02815 and BPAA_RS02810)

4. (S)-2-Aceto-2-hydroxybutanoate:NADP+ oxidoreductase (isomerizing), EC 1.1.1.86, 5.4.99.3
   2-Aceto-2-hydroxybutanoate ⇌ (R)-3-Hydroxy-3-methyl-2-oxopentanoate  (cytosol)
   Genes: BPAA_RS00415

5. (R)-2,3-Dihydroxy-3-methylpentanoate:NADP+ oxidoreductase (isomerizing), EC 1.1.1.86
   NADP + 2,3-Dihydroxy-3-methylvalerate ⇌ NADPH + H+ + (R)-3-Hydroxy-3-methyl-2-oxopentanoate  (cytosol)
   Genes: BPAA_RS00415

6. 3-Isopropylmalate:NAD+ oxidoreductase, EC 1.1.1.85
   NAD + 3-Isopropylmalate ⇌ NADH + H+ + 2-isopropyl-3-oxosuccinate  (cytosol)
   Genes: BPAA_RS02805

7. (R)-2,3-Dihydroxy-3-methylpentanoate hydro-lyase, EC 4.2.1.9
   2,3-Dihydroxy-3-methylvalerate → H2O + 3MOP  (cytosol)
   Genes: BPAA_RS00400

8. (R)-2,3-Dihydroxy-3-methylbutanoate:NADP+ oxidoreductase (isomerizing), EC 1.1.1.86
   NADP + 2,3-Dihydroxy-isovalerate ⇌ NADPH + H+ + 2-Oxo-3-hydroxyisovalerate  (cytosol)
   Genes: BPAA_RS00415

Subsystem: Valine, leucine and isoleucine biosynthesis